38323.36 (emmamglass/PATHGENN): Fatty Acid Degradation
Organism: Bartonella henselae
7 reactions and 7 genes.
The model file names no subsystems; reactions are grouped by the subsystem or pathway that their identifiers have in BiGG, VMH, KEGG or MetaCyc, so a group may be only a fragment of its pathway.
Identifiers like bbm:BN115_3736 are KEGG genes, often of other species, which seem to stand in for this genome's matching genes.

- Butyryl-CoA + FAD <=> Crotonyl-CoA + FADH2 in the cytosol. Butanoyl-CoA:oxygen 2-oxidoreductase (EC 1.3.3.6, 1.3.8.1, 1.3.99.-), encoded by bbm:BN115_3736 or fnu:FN1424.
- Crotonyl-CoA + H2O <=> (S)-3-Hydroxybutyryl-CoA in the cytosol. Probable Enoyl-Coa Hydratase/Isomerase (EC 4.2.1.-, 4.2.1.17, 4.2.1.55), encoded by bals:HWV54_00545 or dex:HWD60_13890 or bhn:PRJBM_00838.
- FADH2 + (2E)-Dodecenoyl-CoA => Lauroyl-CoA + FAD in the cytosol. Lauroyl-CoA:(acceptor) 2,3-oxidoreductase (EC 1.3.3.6, 1.3.99.-, 1.3.99.13), encoded by bbm:BN115_3736.
- FADH2 + (2E)-Octenoyl-CoA => Octanoyl-CoA + FAD in the cytosol. Octanoyl-CoA:oxygen 2-oxidoreductase (EC 1.3.3.6, 1.3.99.-, 1.3.99.13), encoded by bbm:BN115_3736.
- FADH2 + (2E)-Decenoyl-CoA => Decanoyl-CoA + FAD in the cytosol. Decanoyl-CoA:(acceptor) 2,3-oxidoreductase (EC 1.3.3.6, 1.3.99.-, 1.3.99.13), encoded by bbm:BN115_3736.
- 1-Alcohol + NAD <=> NADH + H+ + RCHO in the cytosol. primary_alcohol:NAD+ oxidoreductase (EC 1.1.1.1, 1.1.1.71), encoded by bals:HWV54_06770.
- RCHO + H2O + NAD <=> Fatty acid + NADH + 2 H+ in the cytosol. Aldehyde:NAD+ oxidoreductase (EC 1.2.1.3, 1.2.1.5), encoded by bhn:PRJBM_00388.

Genes: bhn:PRJBM_00388, bals:HWV54_00545, dex:HWD60_13890, bhn:PRJBM_00838, bbm:BN115_3736, fnu:FN1424, bals:HWV54_06770